phosphatidate biosynthesis (yeast) in Thalassiosira pseudonana
Subsystem of 16bestgem Thalassiosira pseudonana, a genome-scale metabolic model of Thalassiosira pseudonana. It holds 5 reactions and 25 genes.

1. glycerol-3-phosphate dehydrogenase
   glycerone phosphate + NADH + H+ -> NAD+ + sn-glycerol 3-phosphate  (cytosol)
   Genes: (THAPSDRAFT_260786) or (THAPSDRAFT_25583) or (THAPSDRAFT_40073) or (THAPSDRAFT_31003) or (THAPSDRAFT_31003 and THAPSDRAFT_40073)

2. l glycerol 3-phosphate acyltransferase-like protein
   oleoyl-CoA + sn-glycerol 3-phosphate -> 1-oleoyl-sn-glycerol 3-phosphate + CoA  (cytosol)
   Genes: (THAPSDRAFT_4704) or (THAPSDRAFT_270373) or (THAPSDRAFT_263816) or (THAPSDRAFT_262127)

3. 1-acyl-sn-glycerol-3-phosphate acyltransferase
   oleoyl-CoA + 1-oleoyl-sn-glycerol 3-phosphate -> bisoleoyl phosphatidate + CoA  (cytosol)
   Genes: (THAPSDRAFT_41637) or (THAPSDRAFT_264297) or (THAPSDRAFT_11427) or (THAPSDRAFT_260812) or (THAPSDRAFT_260941) or (THAPSDRAFT_33973) or (THAPSDRAFT_31566) or (THAPSDRAFT_264297 and THAPSDRAFT_269487) or (THAPSDRAFT_263660 and THAPSDRAFT_261817 and THAPSDRAFT_11427) or (THAPSDRAFT_269487) or (THAPSDRAFT_37327) or (THAPSDRAFT_263660) or (THAPSDRAFT_2481)

4. l glycerol 3-phosphate acyltransferase-like protein
   glycerone phosphate + oleoyl-CoA -> 1-oleoyl-2-lyso-glycerone phosphate + CoA  (cytosol)
   Genes: (THAPSDRAFT_4704) or (THAPSDRAFT_5631) or (THAPSDRAFT_33895) or (THAPSDRAFT_262127)

5. RXN-15046
   1-oleoyl-2-lyso-glycerone phosphate + NADPH + H+ -> 1-oleoyl-sn-glycerol 3-phosphate + NADP+  (cytosol)
   Genes: (THAPSDRAFT_2309 and THAPSDRAFT_262272) or (THAPSDRAFT_3192)

Genes: THAPSDRAFT_260786, THAPSDRAFT_25583, THAPSDRAFT_40073, THAPSDRAFT_31003, THAPSDRAFT_41637, THAPSDRAFT_264297, THAPSDRAFT_11427, THAPSDRAFT_260812, THAPSDRAFT_260941, THAPSDRAFT_33973, THAPSDRAFT_31566, THAPSDRAFT_269487, THAPSDRAFT_263660, THAPSDRAFT_261817, THAPSDRAFT_37327, THAPSDRAFT_2481, THAPSDRAFT_4704, THAPSDRAFT_5631, THAPSDRAFT_33895, THAPSDRAFT_262127, THAPSDRAFT_270373, THAPSDRAFT_263816, THAPSDRAFT_2309, THAPSDRAFT_262272, THAPSDRAFT_3192